testTissueModel (opencobra/cobratoolbox): Oxidative Phosphorylation (part 3 of 3)
Organism: Homo sapiens
6 reactions and 92 genes.

reaction | equation | compartment | EC | gene rule | PMID
CYOR_u10m: ubiquinol-6 cytochrome c reductase, Complex III | 2 Ferricytochrome c [mitochondrion] + 2 H+ [mitochondrion] + Ubiquinol-10 [mitochondrion] -> 2 Ferrocytochrome C [mitochondrion] + 4 H+ [cytosol] + Ubiquinone-10 [mitochondrion] | several | 1.10.2.2 | (UQCRC1) and (UQCRH) and (UQCR10) and (UQCR11) and (MT-CYB) and (UQCRC2) and (UQCRFS1) and (CYC1) and (UQCRQ) and (UQCRB) or (UQCRC1) and (UQCRH) and (MT-CYB) and (UQCR11) and (UQCR10) and (UQCRC2) and (CYC1) and (UQCRFS1) and (UQCRQ) and (UQCRB) | -